One subsystem of Gut microbiome atlas model msp_0071, a genome-scale metabolic model of Roseburia hominis (metagenomic species pangenome msp_0071): 4 reactions.
The model file names no subsystems; reactions are grouped by the subsystem or pathway that their identifiers have in BiGG, VMH, KEGG or MetaCyc, so a group may be only a fragment of its pathway.

1. myo-Inositol 1-phosphate phosphahydrolase, EC 3.1.3.25
   H2O + Inositol 1-phosphate -> Phosphate + H+ + L-Inositol  (cytosol)

2. myo-Inositol 4-phosphate phosphahydrolase, EC 3.1.3.25
   H2O + Inositol 4-phosphate -> Phosphate + H+ + L-Inositol  (cytosol)

3. 2,4,6/3,5-Pentahydroxycyclohexanone hydro-lyase, EC 4.2.1.44
   2-Inosose -> H2O + DKDI  (cytosol)

4. myo-Inositol-hexakisphosphate 6-phosphohydrolase, EC 3.1.3.26, 3.1.3.62
   H2O + Phytate -> Phosphate + H+ + Inositol 1,2,3,5,6-pentakisphosphate  (cytosol)

Subsystem: Inositol phosphate metabolism